Amino sugar and nucleotide sugar metabolism in Escherichia coli UMN026
Subsystem of KBase model GCF_000026325.1, a genome-scale metabolic model of Escherichia coli UMN026. It holds 14 reactions and 14 genes.
The model file names no subsystems; reactions are grouped by the subsystem or pathway that their identifiers have in BiGG, VMH, KEGG or MetaCyc, so a group may be only a fragment of its pathway.

1. N-Acetylneuraminate pyruvate-lyase (N-acetyl-D-mannosamine-forming) (rxn01322_c0), EC 2.7.1.59, 4.1.3.3, 4.2.1.66
   Neu5Ac <=> Pyruvate + N-Acetyl-D-mannosamine  (cytosol)
   Genes: ECUMN_3699 and ECUMN_3385

2. ATP:N-acyl-D-mannosamine 6-phosphotransferase (rxn01951_c0), EC 2.7.1.60
   ATP + N-Acetyl-D-mannosamine <=> ADP + H+ + N-Acetylmannosamine 6-phosphate  (cytosol)
   Genes: ECUMN_3384 and ECUMN_3696

3. N-Acetyl-D-glucosamine 6-phosphate 2-epimerase (rxn01506_c0), EC 5.1.3.9
   N-Acetyl-D-glucosamine 6-phosphate <=> N-Acetylmannosamine 6-phosphate  (cytosol)
   Genes: ECUMN_3697

4. N-Acetyl-D-glucosamine-6-phosphate amidohydrolase (rxn01484_c0), EC 3.5.1.25
   H2O + N-Acetyl-D-glucosamine 6-phosphate <=> Acetate + D-Glucosamine phosphate  (cytosol)
   Genes: ECUMN_0762

5. D-glucosamine-6-phosphate aminohydrolase (ketol isomerizing) (rxn00552_c0), EC 3.5.99.6
   H2O + D-Glucosamine phosphate => NH3 + D-fructose-6-phosphate  (cytosol)
   Genes: ECUMN_0763

6. D-Glucosamine 1-phosphate 1,6-phosphomutase (rxn01485_c0), EC 5.4.2.10
   D-Glucosamine1-phosphate <=> D-Glucosamine phosphate  (cytosol)
   Genes: ECUMN_3656

7. UDP-N-acetylmuramate:NADP+ oxidoreductase (rxn02285_c0), EC 1.1.1.158, 1.3.1.98
   NADP + UDP-MurNAc <=> NADPH + H+ + UDP-N-acetylglucosamine enolpyruvate  (cytosol)
   Genes: ECUMN_4498.6

8. Phosphoenolpyruvate:UDP-N-acetyl-D-glucosamine 1-carboxyvinyl-transferase (rxn00461_c0), EC 2.5.1.7
   UDP-N-acetylglucosamine + Phosphoenolpyruvate <=> Phosphate + UDP-N-acetylglucosamine enolpyruvate  (cytosol)
   Genes: ECUMN_3669

9. Acetyl-CoA:D-glucosamine-1-phosphate N-acetyltransferase (rxn03638_c0), EC 2.3.1.157
   Acetyl-CoA + D-Glucosamine1-phosphate => CoA + H+ + N-Acetyl-D-glucosamine1-phosphate  (cytosol)
   Genes: ECUMN_4260

10. UTP:N-acetyl-alpha-D-glucosamine-1-phosphate uridylyltransferase (rxn00293_c0), EC 2.7.7.23
   UTP + N-Acetyl-D-glucosamine1-phosphate <=> PPi + UDP-N-acetylglucosamine  (cytosol)
   Genes: ECUMN_4260

11. UDP-N-acetyl-D-glucosamine 2-epimerase (rxn00292_c0), EC 3.2.1.183, 5.1.3.14
   H2O + UDP-N-acetylglucosamine => UDP + N-Acetyl-D-mannosamine  (cytosol)
   Genes: ECUMN_4311

12. UDP-N-acetyl-D-glucosamine 4-epimerase (rxn00295_c0), EC 5.1.3.2, 5.1.3.7
   UDP-N-acetylglucosamine <=> UDP-N-acetyl-D-galactosamine  (cytosol)
   Genes: ECUMN_0843 or ECUMN_0843

13. UDP-N-acetyl-D-glucosamine 2-epimerase (rxn00297_c0), EC 5.1.3.14
   UDP-N-acetylglucosamine <=> UDP-N-acetyl-D-mannosamine  (cytosol)
   Genes: ECUMN_4311

14. UDP-N-acetyl-D-mannosamine:NAD+ 1-oxidoreductase (rxn02377_c0), EC 1.1.1.-, 1.1.1.336
   H2O + 2 NAD + UDP-N-acetyl-D-mannosamine <=> 2 NADH + 3 H+ + UDP-N-acetyl-D-mannosaminouronate  (cytosol)
   Genes: ECUMN_4312